One subsystem of AGORA2 Escherichia coli p0305293 3, a genome-scale metabolic model of Escherichia coli p0305293 3, version 2.01: 29 reactions and 28 genes.

1. acyl-CoA dehydrogenase (Isobutiryl-CoA), EC 1.3.8.1
   2 isobutyryl-CoA(4-) + O2 -> 2 2-Methylprop-2-enoyl-CoA + 2 Water  (cytosol)
   Genes: ECP03052933_RS03220

2. dihydroxy-acid dehydratase (2,3-dihydroxy-3-methylbutanoate), EC 4.2.1.9
   (R)-2,3-Dihydroxy-3-methylbutanoate -> 3-methyl-2-oxobutanoate + Water  (cytosol)
   Genes: 1116091.3.4422.peg

3. 3-methyl-2-oxobutanoate synthase, EC 2.3.3.13, 4.1.3.12
   3-Carboxy-3-hydroxy-4-methylpentanoate + Coenzyme A + proton <-> 3-methyl-2-oxobutanoate + Acetyl-CoA + Water  (cytosol)
   Genes: 1116091.3.410.peg

4. Valine Transaminase, EC 2.6.1.42, 2.6.1.6
   2-Oxoglutarate + L-valine <-> 3-methyl-2-oxobutanoate + L-glutamate  (cytosol)
   Genes: 1116091.3.4421_18.peg

5. Valine-pyruvate aminotransferase, reversible, EC 2.6.1.66
   Pyruvate + L-valine <-> 3-methyl-2-oxobutanoate + L-alanine  (cytosol)
   Genes: 1116091.3.4210.peg

6. Isoleucine Transaminase, EC 2.6.1.42
   2-Oxoglutarate + L-isoleucine <-> 3-methyl-2-oxopentanoate + L-glutamate  (cytosol)
   Genes: 1116091.3.4421_18.peg

7. 2-oxoisovalerate dehydrogenase (acylating; 3-methyl-2-oxopentanoate), EC 1.2.1.25
   3-methyl-2-oxopentanoate + Coenzyme A + Nicotinamide adenine dinucleotide -> 2-methylbutanoyl-CoA(4-) + Carbon dioxide + Nicotinamide adenine dinucleotide - reduced  (cytosol)

8. (S)-2-methylbutanoyl-CoA:oxygen 2,3-oxidoreductase, EC 1.3.8.1
   2 2-methylbutanoyl-CoA(4-) + O2 -> 2 2-methylcrotonoyl-CoA(4-) + 2 Water  (cytosol)
   Genes: ECP03052933_RS03220

9. Leucine Transaminase, EC 2.6.1.42, 2.6.1.6, 2.6.1.67
   2-Oxoglutarate + L-leucine <-> 4-methyl-2-oxopentanoate + L-glutamate  (cytosol)
   Genes: 1116091.3.4421_18.peg

10. 2-oxoisovalerate dehydrogenase (acylating; 4-methyl-2-oxopentaoate), EC 1.2.1.25
   4-methyl-2-oxopentanoate + Coenzyme A + Nicotinamide adenine dinucleotide <-> Carbon dioxide + Isovaleryl-CoA + Nicotinamide adenine dinucleotide - reduced  (cytosol)

11. 3 hydroxyisobutyrate dehydrogenase, EC 1.1.1.31
   3-hydroxy-2-methylpropanoate + Nicotinamide adenine dinucleotide -> 2-methyl-3-oxopropanoate + proton + Nicotinamide adenine dinucleotide - reduced  (cytosol)
   Genes: ECP03052933_RS14730 or ECP03052933_RS22735

12. (2R,3S)-3-methylmalate:NAD+ oxidoreductase
   D-erythro-3-Methylmalate + Nicotinamide adenine dinucleotide -> 2-Oxobutanoate + Carbon dioxide + Nicotinamide adenine dinucleotide - reduced  (cytosol)
   Genes: 1116091.3.409.peg

13. (S)-2-Aceto-2-hydroxybutanoate pyruvate-lyase (carboxylating), EC 2.2.1.6
   2-Oxobutanoate + Hydroxy ethyl Thiamin diphosphate <-> (S)-2-Aceto-2-hydroxybutanoate + Thiamine diphosphate  (cytosol)
   Genes: 1116091.3.414_6.peg or 1116091.3.415_7.peg or 1116091.3.4322_7.peg or 1116091.3.4323_6.peg or 1116091.3.4419_6.peg or 1116091.3.4420_7.peg

14. (S)-2-Aceto-2-hydroxybutanoate isomerase, EC 1.1.1.86, 5.4.99.3
   (S)-2-Aceto-2-hydroxybutanoate <-> (R)-3-Hydroxy-3-methyl-2-oxopentanoate  (cytosol)
   Genes: ECP03052933_RS22370

15. (R)-2,3-Dihydroxy-3-methylpentanoate:NADP+ oxidoreductase, EC 1.1.1.86
   (R)-2,3-Dihydroxy-3-methylpentanoate + Nicotinamide adenine dinucleotide phosphate <-> (R)-3-Hydroxy-3-methyl-2-oxopentanoate + proton + Nicotinamide adenine dinucleotide phosphate - reduced  (cytosol)
   Genes: ECP03052933_RS22370

16. ketol-acid reductoisomerase (2-Acetolactate), EC 1.1.1.86
   (S)-2-Aceto-2-hydroxybutanoate + proton + Nicotinamide adenine dinucleotide phosphate - reduced <-> (R)-2,3-Dihydroxy-3-methylpentanoate + Nicotinamide adenine dinucleotide phosphate  (cytosol)
   Genes: 1116091.3.4425.peg

17. Dihydroxy-acid dehydratase (2,3-dihydroxy-3-methylpentanoate), EC 4.2.1.9
   (R)-2,3-Dihydroxy-3-methylpentanoate -> 3-methyl-2-oxopentanoate + Water  (cytosol)
   Genes: 1116091.3.4422.peg

18. pyruvatethiamin diphosphate acetaldehydetransferase, EC 2.2.1.6
   proton + Pyruvate + Thiamine diphosphate -> Carbon dioxide + Hydroxy ethyl Thiamin diphosphate  (cytosol)
   Genes: ((ECP03052933_RS22345 or ECP03052933_RS21810 or ECP03052933_RS02105) and (ECP03052933_RS21815 or ECP03052933_RS02100 or ECP03052933_RS22340)) or ECP03052933_RS02285

19. 2-Acetolactate pyruvate-lyase (carboxylating), EC 2.2.1.6
   (S)-2-Acetolactate + Thiamine diphosphate <-> Hydroxy ethyl Thiamin diphosphate + Pyruvate  (cytosol)
   Genes: 1116091.3.414_6.peg or 1116091.3.415_7.peg or 1116091.3.4322_7.peg or 1116091.3.4323_6.peg or 1116091.3.4419_6.peg or 1116091.3.4420_7.peg

20. Lipoamide synthase, EC 1.2.4.1
   S-Acetyldihydrolipoamide + Thiamine diphosphate -> Hydroxy ethyl Thiamin diphosphate + lipoamide  (cytosol)
   Genes: ECP03052933_RS02285

21. 3-isopropylmalate dehydrogenase (EC 1.1.1.85)
   3-Carboxy-2-hydroxy-4-methylpentanoate + Nicotinamide adenine dinucleotide <-> 3-Carboxy-4-methyl-2-oxopentanoate + proton + Nicotinamide adenine dinucleotide - reduced  (cytosol)
   Genes: 1116091.3.409.peg

22. 2-Oxo-4-methyl-3-carboxypentanoate decarboxylation, EC 1.1.1.85
   3-Carboxy-4-methyl-2-oxopentanoate + proton -> 4-methyl-2-oxopentanoate + Carbon dioxide  (cytosol)

23. 3-isopropylmalate dehydratase, EC 4.2.1.33
   3-Carboxy-2-hydroxy-4-methylpentanoate <-> 2-Isopropylmaleate + Water  (cytosol)
   Genes: 1116091.3.407_16.peg or 1116091.3.408_15.peg

24. 2-isopropylmalate hydratase, EC 4.2.1.33
   2-Isopropylmaleate + Water <-> 3-Carboxy-3-hydroxy-4-methylpentanoate  (cytosol)
   Genes: 1116091.3.407_16.peg or 1116091.3.408_15.peg

25. ketol-acid reductoisomerase (2,3-dihydroxy-3-methylbutanoate), EC 1.1.1.86
   (R)-2,3-Dihydroxy-3-methylbutanoate + Nicotinamide adenine dinucleotide phosphate <-> (S)-2-Acetolactate + proton + Nicotinamide adenine dinucleotide phosphate - reduced  (cytosol)
   Genes: 1116091.3.4425.peg

26. (S)-2-Acetolactate isomerase, EC 5.4.99.3, 1.1.1.86
   (S)-2-Acetolactate <-> 2-Oxo-3-hydroxyisovalerate  (cytosol)
   Genes: 1116091.3.4425.peg

27. ketol-acid reductoisomerase (2,3-dihydroxy-3-methylbutanoate), EC 1.1.1.86
   (R)-2,3-Dihydroxy-3-methylbutanoate + Nicotinamide adenine dinucleotide phosphate <-> 2-Oxo-3-hydroxyisovalerate + proton + Nicotinamide adenine dinucleotide phosphate - reduced  (cytosol)
   Genes: 1116091.3.4425.peg

28. 2-Methylacetyl-CoA thiolase, EC 2.3.1.16
   2-methylacetoacetyl-CoA(4-) + Coenzyme A -> Acetyl-CoA + Propanoyl-CoA  (cytosol)
   Genes: ECP03052933_RS14735 or ECP03052933_RS22730

29. Methylmalonyl Coenzyme A Decarboxylase, EC 4.1.1.9
   proton + (S)-methylmalonyl-CoA(5-) -> Carbon dioxide + Propanoyl-CoA  (cytosol)
   Genes: ECP03052933_RS17750

Genes: ECP03052933_RS22370, 1116091.3.410.peg, 1116091.3.414_6.peg, 1116091.3.415_7.peg, 1116091.3.4322_7.peg, 1116091.3.4323_6.peg, 1116091.3.4419_6.peg, 1116091.3.4420_7.peg, ECP03052933_RS22345, ECP03052933_RS21810, ECP03052933_RS02105, ECP03052933_RS21815, ECP03052933_RS02100, ECP03052933_RS22340, ECP03052933_RS02285, ECP03052933_RS03220, 1116091.3.4425.peg, 1116091.3.4422.peg, ECP03052933_RS14730, ECP03052933_RS22735, 1116091.3.4421_18.peg, 1116091.3.409.peg, 1116091.3.407_16.peg, 1116091.3.408_15.peg, ECP03052933_RS14735, ECP03052933_RS22730, ECP03052933_RS17750, 1116091.3.4210.peg

Subsystem: Valine, leucine, and isoleucine metabolism